A KEGG organism pathway
Organism: Rheinheimera sp. F8 (Prokaryotes > Bacteria > other Gammaproteobacteria > Rheinheimera)
Derived from the reference map by orthology, which does not show that the pathway is active here.

[Reactions]
  1D-myo-Inositol 3-phosphate => myo-Inositol. 1D-myo-Inositol 3-phosphate + H2O <=> myo-Inositol + Orthophosphate (R01187, EC 3.1.3.25). Catalysed by myo-inositol-1(or 4)-monophosphatase: ATY27_09500.
  Inositol 1-phosphate => myo-Inositol. Inositol 1-phosphate + H2O <=> myo-Inositol + Orthophosphate (R01185, EC 3.1.3.25). Catalysed by myo-inositol-1(or 4)-monophosphatase: ATY27_09500.
  3-Oxopropanoate => Acetyl-CoA. 3-Oxopropanoate + CoA + NAD+ <=> Acetyl-CoA + CO2 + NADH + H+ (R00705, EC 1.2.1.18, 1.2.1.27). Catalysed by malonate-semialdehyde dehydrogenase (acetylating) / methylmalonate-semialdehyde dehydrogenase: ATY27_14085.
  3-Oxopropanoate => Acetyl-CoA. 3-Oxopropanoate + CoA + NADP+ <=> Acetyl-CoA + CO2 + NADPH + H+ (R00706, EC 1.2.1.18). Catalysed by malonate-semialdehyde dehydrogenase (acetylating) / methylmalonate-semialdehyde dehydrogenase: ATY27_14085.
  Glycerone phosphate => D-Glyceraldehyde 3-phosphate. D-Glyceraldehyde 3-phosphate <=> Glycerone phosphate (R01015, EC 5.3.1.1). Catalysed by triosephosphate isomerase (TIM): ATY27_10540, ATY27_19115.
  myo-Inositol 4-phosphate => myo-Inositol. myo-Inositol 4-phosphate + H2O <=> myo-Inositol + Orthophosphate (R01186, EC 3.1.3.25). Catalysed by myo-inositol-1(or 4)-monophosphatase: ATY27_09500.

The pathway described above: Inositol phosphate metabolism - Rheinheimera sp. F8
KEGG pathway rhei00562
Class: Metabolism > Carbohydrate metabolism
